One subsystem of SRR9220134.asm1 (Gibbons-Lab/2021_microbiome_course_data), a genome-scale metabolic model of an organism or community that the file does not name: 404 reactions and 331 genes (part 1 of 3).
The model file names no subsystems; reactions are grouped by the subsystem or pathway that their identifiers have in BiGG, VMH, KEGG or MetaCyc, so a group may be only a fragment of its pathway.

- 1,2-Diacyl-sn-glycerol (ditetradecanoyl, n-C14:0) [periplasm] => 1,2-Diacyl-sn-glycerol (ditetradecanoyl, n-C14:0) [cytosol]. 1,2 diacylglycerol transport via flipping (periplasm to cytoplasm, n-C14:0), no gene assigned.
- 1,2-Diacyl-sn-glycerol (dihexadecanoyl, n-C16:0) [periplasm] => 1,2-Diacyl-sn-glycerol (dihexadecanoyl, n-C16:0) [cytosol]. 1,2 diacylglycerol transport via flipping (periplasm to cytoplasm, n-C16:0), no gene assigned.
- 1,2-Diacyl-sn-glycerol (dioctadecanoyl, n-C18:0) [periplasm] => 1,2-Diacyl-sn-glycerol (dioctadecanoyl, n-C18:0) [cytosol]. 1,2 diacylglycerol transport via flipping (periplasm to cytoplasm, n-C18:0), no gene assigned.
- 1,2-Diacyl-sn-glycerol (dioctadec-11-enoyl, n-C18:1) [periplasm] => 1,2-Diacyl-sn-glycerol (dioctadec-11-enoyl, n-C18:1) [cytosol]. 1,2 diacylglycerol transport via flipping (periplasm to cytoplasm, n-C18:1), no gene assigned.
- (R)-Propane-1,2-diol [periplasm] <=> (R)-Propane-1,2-diol [cytosol]. (R)-Propane-1,2-diol facilitated transport (periplasm), encoded by k141_5_29.
- (S)-Propane-1,2-diol [periplasm] <=> (S)-Propane-1,2-diol [cytosol]. (S)-Propane-1,2-diol facilitated transport (periplasm), encoded by k141_5_29.
- 1,4-alpha-D-glucan [periplasm] + ATP [cytosol] + H2O [cytosol] => 1,4-alpha-D-glucan [cytosol] + ADP [cytosol] + H+ [cytosol] + Phosphate [cytosol]. 1,4-alpha-D-glucan transport via ABC system (periplasm), encoded by k141_228_10 and k141_228_11 and k141_228_8 and k141_228_9.
- 2,3-diaminopropionate [periplasm] + H+ [periplasm] => 2,3-diaminopropionate [cytosol] + H+ [cytosol]. 2,3-diaminopropionate transport in via proton symport, no gene assigned.
- 2,5-diketo-D-gluconate [periplasm] + H+ [periplasm] => 2,5-diketo-D-gluconate [cytosol] + H+ [cytosol]. 2 5 diketo D gluconate transport via proton symport  reversible  periplasm, no gene assigned.
- 2-dodecanoyl-sn-glycerol 3-phosphate [periplasm] => 2-dodecanoyl-sn-glycerol 3-phosphate [cytosol]. 2-Acyl-sn-glycero-3-phosphatidate (n-C12:0) transporter via facilitated diffusion (periplasm), encoded by k141_249_38.
- 2-tetradec-7-enoyl-sn-glycerol 3-phosphate [periplasm] => 2-tetradec-7-enoyl-sn-glycerol 3-phosphate [cytosol]. 2-Acyl-sn-glycero-3-phosphatidate (n-C14:1) transporter via facilitated diffusion (periplasm), encoded by k141_249_38.
- 2-hexadec-9-enoyl-sn-glycerol 3-phosphate [periplasm] => 2-hexadec-9-enoyl-sn-glycerol 3-phosphate [cytosol]. 2-Acyl-sn-glycero-3-phosphatidate (n-C16:1) transporter via facilitated diffusion (periplasm), encoded by k141_249_38.
- 2-Acyl-sn-glycero-3-phosphoethanolamine (n-C12:0) [periplasm] => 2-Acyl-sn-glycero-3-phosphoethanolamine (n-C12:0) [cytosol]. 2-Acyl-sn-glycero-3-phosphoethanolamine (n-C12:0) transporter via facilitated diffusion (periplasm), encoded by k141_249_38.
- 2-Acyl-sn-glycero-3-phosphoethanolamine (n-C14:0) [periplasm] => 2-Acyl-sn-glycero-3-phosphoethanolamine (n-C14:0) [cytosol]. 2-Acyl-sn-glycero-3-phosphoethanolamine (n-C14:0) transporter via facilitated diffusion (periplasm), encoded by k141_249_38.
- 2-Acyl-sn-glycero-3-phosphoethanolamine (n-C14:1) [periplasm] => 2-Acyl-sn-glycero-3-phosphoethanolamine (n-C14:1) [cytosol]. 2-Acyl-sn-glycero-3-phosphoethanolamine (n-C14:1) transporter via facilitated diffusion (periplasm), encoded by k141_249_38.
- 2-Acyl-sn-glycero-3-phosphoethanolamine (n-C16:0) [periplasm] => 2-Acyl-sn-glycero-3-phosphoethanolamine (n-C16:0) [cytosol]. 2-Acyl-sn-glycero-3-phosphoethanolamine (n-C16:0) transporter via facilitated diffusion (periplasm), encoded by k141_249_38.
- 2-Acyl-sn-glycero-3-phosphoethanolamine (n-C16:1) [periplasm] => 2-Acyl-sn-glycero-3-phosphoethanolamine (n-C16:1) [cytosol]. 2-Acyl-sn-glycero-3-phosphoethanolamine (n-C16:1) transporter via facilitated diffusion (periplasm), encoded by k141_249_38.
- 2-Acyl-sn-glycero-3-phosphoethanolamine (n-C18:0) [periplasm] => 2-Acyl-sn-glycero-3-phosphoethanolamine (n-C18:0) [cytosol]. 2-Acyl-sn-glycero-3-phosphoethanolamine (n-C18:0) transporter via facilitated diffusion (periplasm), encoded by k141_249_38.
- 2-Acyl-sn-glycero-3-phosphoethanolamine (n-C18:1) [periplasm] => 2-Acyl-sn-glycero-3-phosphoethanolamine (n-C18:1) [cytosol]. 2-Acyl-sn-glycero-3-phosphoethanolamine (n-C18:1) transporter via facilitated diffusion (periplasm), encoded by k141_249_38.
- 2-Acyl-sn-glycero-3-phosphoglycerol (n-C12:0) [periplasm] => 2-Acyl-sn-glycero-3-phosphoglycerol (n-C12:0) [cytosol]. 2-Acyl-sn-glycero-3-phosphoglycerol (n-C12:0) transporter via facilitated diffusion (periplasm), encoded by k141_249_38.
- 2-Acyl-sn-glycero-3-phosphoglycerol (n-C14:0) [periplasm] => 2-Acyl-sn-glycero-3-phosphoglycerol (n-C14:0) [cytosol]. 2-Acyl-sn-glycero-3-phosphoglycerol (n-C14:0) transporter via facilitated diffusion (periplasm), encoded by k141_249_38.
- 2-Acyl-sn-glycero-3-phosphoglycerol (n-C14:1) [periplasm] => 2-Acyl-sn-glycero-3-phosphoglycerol (n-C14:1) [cytosol]. 2-Acyl-sn-glycero-3-phosphoglycerol (n-C14:1) transporter via facilitated diffusion (periplasm), encoded by k141_249_38.
- 2-Acyl-sn-glycero-3-phosphoglycerol (n-C16:0) [periplasm] => 2-Acyl-sn-glycero-3-phosphoglycerol (n-C16:0) [cytosol]. 2-Acyl-sn-glycero-3-phosphoglycerol (n-C16:0) transporter via facilitated diffusion (periplasm), encoded by k141_249_38.
- 2-Acyl-sn-glycero-3-phosphoglycerol (n-C16:1) [periplasm] => 2-Acyl-sn-glycero-3-phosphoglycerol (n-C16:1) [cytosol]. 2-Acyl-sn-glycero-3-phosphoglycerol (n-C16:1) transporter via facilitated diffusion (periplasm), encoded by k141_249_38.
- 2-Acyl-sn-glycero-3-phosphoglycerol (n-C18:0) [periplasm] => 2-Acyl-sn-glycero-3-phosphoglycerol (n-C18:0) [cytosol]. 2-Acyl-sn-glycero-3-phosphoglycerol (n-C18:0) transporter via facilitated diffusion (periplasm), encoded by k141_249_38.
- 2-Acyl-sn-glycero-3-phosphoglycerol (n-C18:1) [periplasm] => 2-Acyl-sn-glycero-3-phosphoglycerol (n-C18:1) [cytosol]. 2-Acyl-sn-glycero-3-phosphoglycerol (n-C18:1) transporter via facilitated diffusion (periplasm), encoded by k141_249_38.
- 2-Dehydro-D-gluconate [periplasm] + H+ [periplasm] => 2-Dehydro-D-gluconate [cytosol] + H+ [cytosol]. 2 ketogluconate transporter, encoded by k141_32_8.
- D-Glycerate 2-phosphate [periplasm] + Phosphate [cytosol] => D-Glycerate 2-phosphate [cytosol] + Phosphate [periplasm]. D Glycerate 2 phosphate phosphate antiporter periplasm, encoded by k141_110_54.
- 3-Methylbutanoic acid [periplasm] + H+ [periplasm] => 3-Methylbutanoic acid [cytosol] + H+ [cytosol]. H+/Isovalerate symport (periplasm), encoded by k141_31_137.
- 3-Methylbutanoic acid [periplasm] + Sodium [periplasm] => 3-Methylbutanoic acid [cytosol] + Sodium [cytosol]. Na+/Isovalerate symport (periplasm), encoded by k141_31_137.
- 3-Oxoadipate [periplasm] + H+ [periplasm] => 3-Oxoadipate [cytosol] + H+ [cytosol]. 3OXOADPt LPAREN pp RPAREN, encoded by k141_257_68.
- 3-Phospho-D-glycerate [periplasm] + Phosphate [cytosol] => 3-Phospho-D-glycerate [cytosol] + Phosphate [periplasm]. 3 Phospho D glycerate phosphate antiporter periplasm, encoded by k141_110_54.
- 4-aminobenzoyl-glutamate [periplasm] + H+ [periplasm] => 4-aminobenzoyl-glutamate [cytosol] + H+ [cytosol]. P-aminobenzoyl glutamate:H+ symporter, encoded by k141_251_79.
- 4-Hydroxyphenylacetate [periplasm] + H+ [periplasm] => 4-Hydroxyphenylacetate [cytosol] + H+ [cytosol]. 4 hydroxyphenylacetate transport in via proton symport periplasm, encoded by k141_110_42.
- 4 Hydroxyphenylacetic acid C8H8O3 [periplasm] + H+ [periplasm] => 4 Hydroxyphenylacetic acid C8H8O3 [cytosol] + H+ [cytosol]. 4 hydroxyphenylacetate transport in via proton symport periplasm, encoded by k141_110_61.
- 4-Hydroxy-L-threonine [periplasm] + H+ [periplasm] => 4-Hydroxy-L-threonine [cytosol] + H+ [cytosol]. 4-hydroxy-L-threonine transport, encoded by k141_83_21.
- 5-Dehydro-D-gluconate [periplasm] + H+ [periplasm] => 5-Dehydro-D-gluconate [cytosol] + H+ [cytosol]. 5-Dehydro-D-gluconate transport via proton symport, reversible (periplasm), encoded by k141_178_73.
- 5-Methylthio-D-ribose [periplasm] + H+ [periplasm] => 5-Methylthio-D-ribose [cytosol] + H+ [cytosol]. 5-Methylthio-D-ribose transport via proton symport (periplasm), no gene assigned.
- Acetoacetate [periplasm] + H+ [periplasm] => Acetoacetate [cytosol] + H+ [cytosol]. Acetoacetate transport via proton symport  (periplasm), encoded by k141_110_33.
- Acetaldehyde [periplasm] <=> Acetaldehyde [cytosol]. Acetaldehyde reversible transport (periplasm), spontaneous (no gene).
- N-Acetylneuraminate [periplasm] + H+ [periplasm] => N-Acetylneuraminate [cytosol] + H+ [cytosol]. N-acetylneuraminate proton symport (periplasm), encoded by k141_69_4.
- Cis-Aconitate [periplasm] + Sodium [periplasm] => Cis-Aconitate [cytosol] + Sodium [cytosol]. Citrate transport via sodium symport  periplasm, encoded by k141_68_73.
- Cis-Aconitate [periplasm] => Cis-Aconitate [cytosol]. Cisaconitate transport periplasm, encoded by k141_68_73.
- O-Acetyl-L-serine [cytosol] => O-Acetyl-L-serine [periplasm]. O-Acetyl-L-serine export via facilitated transport, encoded by k141_118_30 or k141_257_59.
- Acetate [periplasm] + H+ [periplasm] => Acetate [cytosol] + H+ [cytosol]. Acetate reversible transport via proton symport (periplasm), encoded by k141_14_104 or k141_31_137.
- Acetate [periplasm] + Sodium [periplasm] => Acetate [cytosol] + Sodium [cytosol]. Na+/Acetate symport (periplasm), encoded by k141_31_137.
- Acetate [periplasm] + 2 H+ [periplasm] => Acetate [cytosol] + 2 H+ [cytosol]. Acetate transport in via proton symport, encoded by k141_265_8.
- Adenine [periplasm] + H+ [periplasm] => Adenine [cytosol] + H+ [cytosol]. Adenine transport via proton symport (reversible) (periplasm), encoded by k141_141_19 or k141_19_33 or k141_264_11.
- Adenosine [periplasm] + H+ [periplasm] => Adenosine [cytosol] + H+ [cytosol]. Adenosine transport in via proton symport (periplasm), encoded by k141_13_6 or k141_143_18.
- 2-Aminoethylphosphonate [periplasm] + ATP [cytosol] + H2O [cytosol] => 2-Aminoethylphosphonate [cytosol] + ADP [cytosol] + H+ [cytosol] + Phosphate [cytosol]. AEP transport via ABC system periplasm, encoded by k141_170_18 or (k141_138_20 and k141_14_45) or (k141_31_95 and k141_31_97).
- Aminoimidazole-riboside [periplasm] <=> Aminoimidazole-riboside [cytosol]. Aminoimidazole riboside facilitated transport periplasm, no gene assigned.
- 2-Oxoglutarate [periplasm] + H+ [periplasm] => 2-Oxoglutarate [cytosol] + H+ [cytosol]. 2-oxoglutarate reversible transport via symport (periplasm), encoded by k141_257_68.
- D-Alanyl-D-alanine [periplasm] + ATP [cytosol] + H2O [cytosol] => ADP [cytosol] + D-Alanyl-D-alanine [cytosol] + H+ [cytosol] + Phosphate [cytosol]. D-alanyl-D-alanine (DalaDala) transport via ABC system (periplasm), encoded by (k141_160_15 and k141_160_16 and k141_160_17 and k141_160_19) or (k141_160_15 and k141_160_16 and k141_160_17 and k141_160_18 and k141_160_19) or (k141_197_10 and k141_197_11 and k141_197_13 and k141_197_8 and k141_197_9).
- Allantoin [periplasm] + H+ [periplasm] => Allantoin [cytosol] + H+ [cytosol]. Allantoin transport in via proton symport (periplasm), encoded by k141_238_4.
- D-Allose [periplasm] + ATP [cytosol] + H2O [cytosol] => ADP [cytosol] + D-Allose [cytosol] + H+ [cytosol] + Phosphate [cytosol]. D-allose transport via ABC system (periplasm), encoded by k141_31_112 and k141_31_113 and k141_31_114.
- Ampicillin [periplasm] => Ampicillin [cytosol]. Ampicilin transport  periplasm, no gene assigned.
- L-Asparagine [periplasm] + H+ [periplasm] => L-Asparagine [cytosol] + H+ [cytosol]. L-asparagine reversible transport via proton symport (periplasm), encoded by k141_232_4.
- Arsenite [cytosol] + ATP [cytosol] + H2O [cytosol] => ADP [cytosol] + Arsenite [periplasm] + H+ [cytosol] + Phosphate [cytosol]. Arsenite efflux via ATP hydrolysis (periplasm) (EC 3.6.3.16), encoded by k141_178_178.
- Arsenate [periplasm] + H+ [periplasm] => Arsenate [cytosol] + H+ [cytosol]. Arsenate reversible transport via symport (periplasm), encoded by k141_128_2 or k141_178_158.
- L-Aspartate [periplasm] + ATP [cytosol] + H2O [cytosol] => ADP [cytosol] + L-Aspartate [cytosol] + H+ [cytosol] + Phosphate [cytosol]. L-aspartate transport via ABC system (periplasm) (EC 3.6.3.21), encoded by (k141_241_16 and k141_241_17 and k141_241_18 and k141_241_19) or (k141_256_1 and k141_256_2 and k141_256_3 and k141_256_4).
- L-Aspartate [periplasm] <=> L-Aspartate [cytosol]. L-aspartate uptake via facillitated diffusion, encoded by k141_103_11.
- L-Aspartate [periplasm] + Succinate [cytosol] <=> L-Aspartate [cytosol] + Succinate [periplasm]. Succinate:aspartate antiporter (periplasm), encoded by k141_179_8 or k141_31_63 or k141_31_78.
- Succinate [periplasm] <=> Succinate [cytosol]. Succinate transport via diffusion in (periplasm), encoded by k141_103_11.
- Citrate [periplasm] + Succinate [cytosol] => Citrate [cytosol] + Succinate [periplasm]. Citrate transport via succinate antiport (periplasm), encoded by k141_179_17.
- 2 H+ [periplasm] + Succinate [periplasm] => 2 H+ [cytosol] + Succinate [cytosol]. Succinate transport via proton symport (2 H) (periplasm), encoded by k141_14_104 or k141_265_8.
- Fumarate [periplasm] + Succinate [cytosol] <=> Fumarate [cytosol] + Succinate [periplasm]. Succinate:fumarate antiporter (periplasm), encoded by k141_179_8 or k141_31_63 or k141_31_78.
- Fumarate [periplasm] <=> Fumarate [cytosol]. Fumarate transport via diffusion in (periplasm), encoded by k141_103_11.
- 3 H+ [periplasm] + Succinate [periplasm] => 3 H+ [cytosol] + Succinate [cytosol]. Succintate transport via proton symport (3 H) (periplasm), encoded by k141_31_63 or k141_31_78.
- L-Malate [periplasm] + Succinate [cytosol] <=> L-Malate [cytosol] + Succinate [periplasm]. Succinate:malate antiporter (periplasm), encoded by k141_179_8 or k141_31_63 or k141_31_78.
- Succinate [cytosol] + D-tartrate [periplasm] <=> Succinate [periplasm] + D-tartrate [cytosol]. Succinate:D-tartrate antiporter (periplasm), encoded by k141_31_78.
- Succinate [cytosol] + L-tartrate [periplasm] <=> Succinate [periplasm] + L-tartrate [cytosol]. Tartrate/succinate antiporter (periplasm), encoded by k141_62_16.
- L-Aspartate [periplasm] + 2 H+ [periplasm] => L-Aspartate [cytosol] + 2 H+ [cytosol]. Aspartate transport via proton symport (2 H) (periplasm), encoded by k141_265_8.
- L-Aspartate [periplasm] + 3 H+ [periplasm] => L-Aspartate [cytosol] + 3 H+ [cytosol]. L-asparate transport via proton symport (3 H) (periplasm), encoded by k141_31_63 or k141_31_78.
- L-Aspartate [periplasm] + H+ [periplasm] => L-Aspartate [cytosol] + H+ [cytosol]. L-aspartate transport in via proton symport (periplasm), encoded by k141_31_127.
- Beta-Alanine [periplasm] + H+ [periplasm] => Beta-Alanine [cytosol] + H+ [cytosol]. Beta-alanine transport in via proton symport (periplasm), encoded by k141_18_12 or k141_68_31 or k141_74_6.
- ATP [cytosol] + Butanesulfonate [periplasm] + H2O [cytosol] => ADP [cytosol] + Butanesulfonate [cytosol] + H+ [cytosol] + Phosphate [cytosol]. Butanesulfonate transport via ABC system (periplasm), encoded by k141_15_28 or k141_229_21 or (k141_15_25 and k141_15_28) or (k141_229_21 and k141_229_22) or (k141_15_25 and k141_15_26 and k141_15_28) or (k141_229_20 and k141_229_21 and k141_229_22).
- Butyrate (n-C4:0) [periplasm] + H+ [periplasm] => Butyrate (n-C4:0) [cytosol] + H+ [cytosol]. Butyrate transport via proton symport, reversible (periplasm), encoded by k141_110_33 or k141_31_137.
- Butyrate (n-C4:0) [periplasm] + Sodium [periplasm] => Butyrate (n-C4:0) [cytosol] + Sodium [cytosol]. Butyrate transport via sodium symport (periplasm), encoded by k141_31_137.
- Benzoate [periplasm] + H+ [periplasm] => Benzoate [cytosol] + H+ [cytosol]. Benzoate transport in via proton symport (periplasm), encoded by k141_229_12.
- Benzoate [periplasm] + 2 H+ [periplasm] => Benzoate [cytosol] + 2 H+ [cytosol]. Benzoate transport in via proton symport  2H, encoded by k141_265_8.
- ATP [cytosol] + Calcium [periplasm] + H2O [cytosol] => ADP [cytosol] + Calcium [cytosol] + H+ [cytosol] + Phosphate [cytosol]. Calcium transport via ABC system (periplasm) (EC 3.6.3.8), encoded by k141_216_9.
- ATP [cytosol] + Cys Gly [periplasm] + H2O [cytosol] => ADP [cytosol] + Cys Gly [cytosol] + H+ [cytosol] + Phosphate [cytosol]. L-Cysteinylglycine (Cys-Gly) transport via ABC system (periplasm), encoded by k141_197_10 and k141_197_11 and k141_197_13 and k141_197_8 and k141_197_9.
- ATP [cytosol] + Choline [periplasm] + H2O [cytosol] => ADP [cytosol] + Choline [cytosol] + H+ [cytosol] + Phosphate [cytosol]. Choline transport via ABC system (periplasm), encoded by (k141_63_13 and k141_63_14) or (k141_74_22 and k141_74_23) or (k141_63_13 and k141_63_14 and k141_63_15) or (k141_63_13 and k141_63_14 and k141_63_15 and k141_63_16).
- Choline [periplasm] + H+ [periplasm] => Choline [cytosol] + H+ [cytosol]. Choline transport via proton symport (periplasm), encoded by k141_109_108 or k141_171_2.
- Choline [periplasm] + Sodium [periplasm] => Choline [cytosol] + Sodium [cytosol]. Choline  sodium cotransport, encoded by k141_171_2.
- Citrate [periplasm] + Sodium [periplasm] => Citrate [cytosol] + Sodium [cytosol]. Citrate transport via sodium symport  periplasm, encoded by k141_68_73.
- Citrate [periplasm] + H+ [periplasm] => Citrate [cytosol] + H+ [cytosol]. Citrate proton symport periplasm, encoded by k141_10_24 or k141_257_68.
- Citrate [periplasm] => Citrate [cytosol]. Citrate transport periplasm, encoded by k141_68_73.
- Chloramphenicol [periplasm] => Chloramphenicol [cytosol]. Chloramphenicol transport via diffusion  periplasm to cytosol, no gene assigned.
- CO2 [periplasm] <=> CO2 [cytosol]. CO2 transporter via diffusion (periplasm), spontaneous (no gene).
- ATP [cytosol] + Coprogen [periplasm] + H2O [cytosol] => ADP [cytosol] + Coprogen [cytosol] + H+ [cytosol] + Phosphate [cytosol]. Coprogen transport via ABC system (periplasm), encoded by k141_27_18 and k141_27_19 and k141_27_20.
- Creatine cytosol [periplasm] + H+ [periplasm] => Creatine cytosol [cytosol] + H+ [cytosol]. Creatine transport via proton symport  reversible  periplasm, encoded by k141_31_90.
- ATP [cytosol] + L-Carnitine [periplasm] + H2O [cytosol] => ADP [cytosol] + L-Carnitine [cytosol] + H+ [cytosol] + Phosphate [cytosol]. L-carnitine transport via ABC system (periplasm), encoded by (k141_63_13 and k141_63_14) or (k141_74_22 and k141_74_23) or (k141_74_22 and k141_74_23 and k141_74_24).
- L-Carnitine [periplasm] + H+ [periplasm] => L-Carnitine [cytosol] + H+ [cytosol]. L-carnitine outward transport (H+ antiport), encoded by k141_31_90.
- L-Carnitine [periplasm] + Gamma-butyrobetaine [cytosol] => L-Carnitine [cytosol] + Gamma-butyrobetaine [periplasm]. Carnitine/butyrobetaine antiporter (periplasm), encoded by k141_14_71.
- Cytosine [periplasm] + H+ [periplasm] => Cytosine [cytosol] + H+ [cytosol]. Cytosine transport in via proton symport (periplasm), encoded by k141_68_63.
- ATP [cytosol] + Crotonobetaine [periplasm] + H2O [cytosol] => ADP [cytosol] + Crotonobetaine [cytosol] + H+ [cytosol] + Phosphate [cytosol]. Crotonobetaine transport via ABC system (periplasm), encoded by k141_74_22 and k141_74_23 and k141_74_24.
- Crotonobetaine [periplasm] + H+ [periplasm] <=> Crotonobetaine [cytosol] + H+ [cytosol]. Cronobetaine outward transport (H+ antiport), encoded by k141_31_90.
- ATP [cytosol] + Copper [periplasm] + H2O [cytosol] => ADP [cytosol] + Copper [cytosol] + H+ [cytosol] + Phosphate [cytosol]. Copper transport via ABC system (periplasm) (EC 3.6.3.4), encoded by k141_238_33 or (k141_109_166 and k141_109_167).
- Hydrogen cyanide [periplasm] + H+ [periplasm] => Hydrogen cyanide [cytosol] + H+ [cytosol]. Cyanate transport via proton symport  periplasm, encoded by k141_109_98.
- Cyanate [periplasm] + H+ [periplasm] => Cyanate [cytosol] + H+ [cytosol]. Cyanate transport via proton symport (periplasm), no gene assigned.
- ATP [cytosol] + D-Cysteine [periplasm] + H2O [cytosol] => ADP [cytosol] + D-Cysteine [cytosol] + H+ [cytosol] + Phosphate [cytosol]. D-cysteine uptake via ABC system (periplasm), no gene assigned.
- Cytidine [periplasm] + H+ [periplasm] => Cytidine [cytosol] + H+ [cytosol]. Cytidine transport in via proton symport (periplasm), encoded by k141_13_6 or k141_143_18.
- Carbon monoxide [periplasm] <=> Carbon monoxide [cytosol]. Co transport via diffusion (periplasm to cytosol), spontaneous (no gene).
- Deoxyadenosine [periplasm] + H+ [periplasm] => Deoxyadenosine [cytosol] + H+ [cytosol]. Deoxyadenosine transport in via proton symport (periplasm), encoded by k141_13_6 or k141_143_18.
- D-Alanine [periplasm] + ATP [cytosol] + H2O [cytosol] => ADP [cytosol] + D-Alanine [cytosol] + H+ [cytosol] + Phosphate [cytosol]. D-alanine transport via ABC peptide transporter, encoded by k141_178_113 and k141_178_114 and k141_178_115 and k141_178_116 and k141_178_119.
- D-Alanine [periplasm] + H+ [periplasm] => D-Alanine [cytosol] + H+ [cytosol]. D-alanine transport in via proton symport (periplasm), encoded by k141_18_12 or k141_68_31.
- Meso-2,6-Diaminoheptanedioate [periplasm] + ATP [cytosol] + H2O [cytosol] => Meso-2,6-Diaminoheptanedioate [cytosol] + ADP [cytosol] + H+ [cytosol] + Phosphate [cytosol]. M-diaminopimelic acid ABC transport (periplasm), encoded by k141_109_221.
- Deoxycytidine [periplasm] + H+ [periplasm] => Deoxycytidine [cytosol] + H+ [cytosol]. Deoxycytidine transport in via proton symport (periplasm), encoded by k141_13_6 or k141_143_18.
- 2-Dehydro-3-deoxy-D-gluconate [periplasm] + H+ [periplasm] => 2-Dehydro-3-deoxy-D-gluconate [cytosol] + H+ [cytosol]. 2-dehydro-3-deoxy-D-gluconate transport via proton symport, reversible (periplasm), encoded by k141_5_10 or k141_5_11.
- Deoxyguanosine [periplasm] + H+ [periplasm] => Deoxyguanosine [cytosol] + H+ [cytosol]. Deoxyguanosine transport in via proton symport (periplasm), encoded by k141_13_6.
- Dihydroxyacetone [periplasm] <=> Dihydroxyacetone [cytosol]. Dihydroxyacetone transport via facilitated diffusion (periplasm), no gene assigned.
- Deoxyinosine [periplasm] + H+ [periplasm] => Deoxyinosine [cytosol] + H+ [cytosol]. Deoxyinosine transport in via proton symport (periplasm), encoded by k141_13_6.
- Deoxyribose [periplasm] + H+ [periplasm] => Deoxyribose [cytosol] + H+ [cytosol]. Deoxy D ribose transport via proton symport periplasm, encoded by k141_249_75.
- H+ [periplasm] + D-Serine [periplasm] => H+ [cytosol] + D-Serine [cytosol]. D-serine transport in via proton symport (periplasm), encoded by k141_18_12 or k141_68_31.
- Deoxyuridine [periplasm] + H+ [periplasm] => Deoxyuridine [cytosol] + H+ [cytosol]. Deoxyuridine transport in via proton symport (periplasm), encoded by k141_13_6 or k141_143_18.
- 1-deoxy-D-xylulose [periplasm] + H+ [periplasm] => 1-deoxy-D-xylulose [cytosol] + H+ [cytosol]. 1-deoxy-d-xyluose transport, no gene assigned.
- H+ [periplasm] + D-Lactate [periplasm] => H+ [cytosol] + D-Lactate [cytosol]. D-lactate transport via proton symport (periplasm), encoded by k141_264_60 or k141_47_41.
- Ethanolamine [periplasm] + H+ [periplasm] => Ethanolamine [cytosol] + H+ [cytosol]. Ethanolamine transport in via proton symport, encoded by k141_170_39.
- ATP [cytosol] + Ethanesulfonate [periplasm] + H2O [cytosol] => ADP [cytosol] + Ethanesulfonate [cytosol] + H+ [cytosol] + Phosphate [cytosol]. Ethanesulfonate transport via ABC system (periplasm), encoded by k141_15_28 or k141_229_21 or (k141_15_25 and k141_15_28) or (k141_229_21 and k141_229_22) or (k141_15_25 and k141_15_26 and k141_15_28) or (k141_229_20 and k141_229_21 and k141_229_22).
- Ethanol [periplasm] <=> Ethanol [cytosol]. Ethanol reversible transport via diffusion (periplasm), spontaneous (no gene).
- D-Fructose 6-phosphate [periplasm] + 2 Phosphate [cytosol] => D-Fructose 6-phosphate [cytosol] + 2 Phosphate [periplasm]. Fructose-6-phosphate transport via phosphate antiport (periplasm), encoded by k141_141_21.
- ATP [cytosol] + Butyrate (n-C4:0) [periplasm] + CoA [cytosol] + H+ [periplasm] => AMP [cytosol] + Butanoyl-CoA [cytosol] + H+ [cytosol] + Diphosphate [cytosol]. Fatty-acid--CoA ligase (butanoate transport via vectoral Co-A coupling), encoded by k141_109_6.
- 3-Methylbutanoic acid [periplasm] + ATP [cytosol] + CoA [cytosol] + H+ [periplasm] => AMP [cytosol] + H+ [cytosol] + Isovaleryl-CoA [cytosol] + Diphosphate [cytosol]. Fatty-acid--CoA ligase (isovalerate transport via vectoral Co-A coupling), encoded by k141_109_6.
- ATP [cytosol] + CoA [cytosol] + H+ [periplasm] + Pentanoate [periplasm] => AMP [cytosol] + H+ [cytosol] + Diphosphate [cytosol] + Pentanoyl-CoA [cytosol]. Fatty-acid--CoA ligase (pentanoate / valerate transport via vectoral Co-A coupling), encoded by k141_109_112 or k141_109_6.
- FAD [cytosol] => FAD [periplasm]. FAD transporter, periplasm, encoded by k141_10_27.
- Formaldehyde [periplasm] <=> Formaldehyde [cytosol]. Formaldehyde transport via diffusion (periplasm), spontaneous (no gene).
- Iron (Fe3+) [periplasm] + GTP [cytosol] + H2O [cytosol] => Iron (Fe3+) [cytosol] + GDP [cytosol] + H+ [cytosol] + Phosphate [cytosol]. Iron (III) transport via ABC system (GTP) (periplasm), encoded by k141_178_68.
- ATP [cytosol] + Enterochelin [cytosol] + H2O [cytosol] => ADP [cytosol] + Enterochelin [periplasm] + H+ [cytosol] + Phosphate [cytosol]. Enterochelin transport2 via ABC system periplasm, encoded by k141_15_6 or k141_231_13.
- Enterochelin [cytosol] + H+ [periplasm] => Enterochelin [periplasm] + H+ [cytosol]. Enterochelin transport (secretion), encoded by k141_179_37.
- FMN C17H19N4O9P [cytosol] => FMN C17H19N4O9P [periplasm]. FMN transporter, periplasm, encoded by k141_10_27.
- Formamide [cytosol] <=> Formamide [periplasm]. Formamide transport, no gene assigned.
- D-Fructuronate [periplasm] + H+ [periplasm] => D-Fructuronate [cytosol] + H+ [cytosol]. D-fructuronate transport via proton symport, reversible (periplasm), encoded by k141_9_11.
- L-Fucose [periplasm] + H+ [periplasm] => L-Fucose [cytosol] + H+ [cytosol]. L-fucose transport via proton symport (periplasm), encoded by k141_249_75.
- Fumarate [periplasm] + 2 H+ [periplasm] => Fumarate [cytosol] + 2 H+ [cytosol]. Fumarate transport via proton symport (2 H) (periplasm), encoded by k141_265_8.
- Fumarate [periplasm] + 3 H+ [periplasm] => Fumarate [cytosol] + 3 H+ [cytosol]. Fumarate transport via proton symport (3 H) (periplasm), encoded by k141_179_8 or k141_31_63 or k141_31_78.
- ATP [cytosol] + Sn-Glycero-3-phosphocholine [periplasm] + H2O [cytosol] => ADP [cytosol] + Sn-Glycero-3-phosphocholine [cytosol] + H+ [cytosol] + Phosphate [cytosol]. Sn-glycerol-3-phosphocholine transport via ABC system (periplasm), encoded by k141_178_108 and k141_178_109 and k141_178_110 and k141_178_111.
- ATP [cytosol] + Sn-Glycero-3-phosphoethanolamine [periplasm] + H2O [cytosol] => ADP [cytosol] + Sn-Glycero-3-phosphoethanolamine [cytosol] + H+ [cytosol] + Phosphate [cytosol]. Sn-glycerol-3-phosphoethanolamine transport via ABC system (periplasm), encoded by k141_178_108 and k141_178_109 and k141_178_110 and k141_178_111.
- ATP [cytosol] + Glycerophosphoglycerol [periplasm] + H2O [cytosol] => ADP [cytosol] + Glycerophosphoglycerol [cytosol] + H+ [cytosol] + Phosphate [cytosol]. Sn-glycerol-3-phosphoglycerol transport via ABC system (periplasm), encoded by k141_178_108 and k141_178_109 and k141_178_110 and k141_178_111.
- ATP [cytosol] + Sn-Glycero-3-phospho-1-inositol [periplasm] + H2O [cytosol] => ADP [cytosol] + Sn-Glycero-3-phospho-1-inositol [cytosol] + H+ [cytosol] + Phosphate [cytosol]. Sn-glycerol-3-phosphoethanolamine transport via ABC system (periplasm), encoded by k141_178_108 and k141_178_109 and k141_178_110 and k141_178_111.
- ATP [cytosol] + Glycerophosphoserine [periplasm] + H2O [cytosol] => ADP [cytosol] + Glycerophosphoserine [cytosol] + H+ [cytosol] + Phosphate [cytosol]. Sn-glycerol-3-phosphoserine transport via ABC system (periplasm), encoded by k141_178_108 and k141_178_109 and k141_178_110 and k141_178_111.
- D-Glucose 6-phosphate [periplasm] + 2 Phosphate [cytosol] => D-Glucose 6-phosphate [cytosol] + 2 Phosphate [periplasm]. Glucose-6-phosphate transport via phosphate antiport (periplasm), encoded by k141_141_21.
- L-Galactonate [periplasm] + H+ [periplasm] => L-Galactonate [cytosol] + H+ [cytosol]. L-galactonate transport via proton symport (periplasm), encoded by k141_155_2 or k141_5_67.
- D-Galactonate [periplasm] + H+ [periplasm] => D-Galactonate [cytosol] + H+ [cytosol]. D-galactonate transport via proton symport (periplasm), encoded by k141_32_8.
- D-Galactarate [periplasm] + H+ [periplasm] => D-Galactarate [cytosol] + H+ [cytosol]. D-galactarte transport via proton symport, reversible (periplasm), encoded by k141_110_61 or k141_249_87 or k141_32_8 or k141_83_29.
- D-Galacturonate [periplasm] + H+ [periplasm] => D-Galacturonate [cytosol] + H+ [cytosol]. D-galacturonate transport via proton symport, reversible (periplasm), encoded by k141_222_5 or (k141_13_15 and k141_13_17).
- ATP [cytosol] + D-Galactose [periplasm] + H2O [cytosol] => ADP [cytosol] + D-Galactose [cytosol] + H+ [cytosol] + Phosphate [cytosol]. D-galactose transport via ABC system (periplasm) (EC 3.6.3.17), encoded by (k141_216_21 and k141_216_22 and k141_216_24) or (k141_248_16 and k141_248_17 and k141_248_18) or (k141_216_21 and k141_216_22 and k141_216_23 and k141_216_24).
- D-Galactose [periplasm] + H+ [periplasm] => D-Galactose [cytosol] + H+ [cytosol]. D-galactose transport in via proton symport (periplasm), encoded by k141_13_30.

Subsystem: Transport, Inner Membrane